TRUNC_100 (petemeng/metagenomics-best-practices): Entner-Doudoroff pathway III (semi-phosphorylative)
Organism: an organism or community that the file does not name
13 reactions and 6 genes.

- 2-Phospho-D-glycerate <-> H2O + Phosphoenolpyruvate in the cytosol. 2-phospho-D-glycerate hydro-lyase (phosphoenolpyruvate-forming) (EC 4.2.1.11), encoded by TRUNC_100__k141_16170_6.
- H+ + ADP + Phosphoenolpyruvate -> Pyruvate + ATP in the cytosol. ATP:pyruvate 2-O-phosphotransferase (EC 2.7.1.40), encoded by TRUNC_100__k141_55353_15.
- H+ + Phosphoenolpyruvate + GDP -> Pyruvate + GTP in the cytosol. GTP:pyruvate 2-O-phosphotransferase (EC 2.7.1.40), encoded by TRUNC_100__k141_55353_15.
- H+ + Phosphoenolpyruvate + CDP -> Pyruvate + CTP in the cytosol. CTP:pyruvate 2-O-phosphotransferase (EC 2.7.1.40), encoded by TRUNC_100__k141_55353_15.
- H+ + UDP + Phosphoenolpyruvate -> Pyruvate + UTP in the cytosol. UTP:pyruvate 2-O-phosphotransferase (EC 2.7.1.40), encoded by TRUNC_100__k141_55353_15.
- H+ + Phosphoenolpyruvate + IDP -> Pyruvate + ITP in the cytosol. ITP:pyruvate 2-O-phosphotransferase (EC 2.7.1.40), encoded by TRUNC_100__k141_55353_15.
- H+ + Phosphoenolpyruvate + dADP -> Pyruvate + dATP in the cytosol. dATP:pyruvate 2-O-phosphotransferase (EC 2.7.1.40), encoded by TRUNC_100__k141_55353_15.
- H+ + Phosphoenolpyruvate + dGDP -> Pyruvate + dGTP in the cytosol. dGTP:pyruvate 2-O-phosphotransferase (EC 2.7.1.40), encoded by TRUNC_100__k141_55353_15.
- H+ + Phosphoenolpyruvate + NDP -> Pyruvate + NTP in the cytosol. NTP:pyruvate O2-phosphotransferase (EC 2.7.1.40), encoded by TRUNC_100__k141_55353_15.
- H2O + NADP + Glyceraldehyde3-phosphate -> 2 H+ + 3-Phosphoglycerate + NADPH in the cytosol. D-glyceraldehyde 3-phosphate:NADP+ oxidoreductase (EC 1.2.1.9), encoded by TRUNC_100__k141_48685_4.
- 2-Phospho-D-glycerate <-> 3-Phosphoglycerate in the cytosol. 2-Phospho-D-glycerate 2,3-phosphomutase (EC 5.4.2.11), encoded by TRUNC_100__k141_33461_20 or TRUNC_100__k141_56149_14.
- GLCN -> H2O + 2-keto-3-deoxygluconate in the cytosol. D-gluconate hydro-lyase (2-dehydro-3-deoxy-D-gluconate-forming) (EC 4.2.1.140, 4.2.1.39), encoded by TRUNC_100__k141_20443_144.
- 3-Phospho-D-erythronate <-> H2O + Phosphoenol-4-deoxy-3-tetrulosonate in the cytosol. 3-Phospho-D-erythronate hydro-lyase (EC 4.2.1.11), encoded by TRUNC_100__k141_16170_6.

Genes: TRUNC_100__k141_55353_15, TRUNC_100__k141_16170_6, TRUNC_100__k141_48685_4, TRUNC_100__k141_33461_20, TRUNC_100__k141_56149_14, TRUNC_100__k141_20443_144